Pyruvate metabolism in Acinetobacter baumannii AB 2009 04 02 7
Subsystem of AGORA2 Acinetobacter baumannii AB 2009 04 02 7, a genome-scale metabolic model of Acinetobacter baumannii AB 2009 04 02 7, version 2.01. It holds 18 reactions and 27 genes.

- Aminoacetaldehyde + H2O + NAD+ <=> Glycine + 2 H+ + NADH in the cytosol. aldehyde dehydrogenase (aminoacetaldehyde, nad[c]) (EC 1.2.1.3), encoded by B760_RS0111320 or B760_RS0108890 or B760_RS0111070 or B760_RS0103310 or B760_RS0106505 or B760_RS0115620 or B760_RS0108435. MetaNetX MNXR27865.
- Acetate + ATP <=> Acetyl phosphate + ADP in the cytosol. acetate kinase (EC 2.7.2.1), encoded by B760_RS0108265. MetaNetX MNXR390.
- Acetyl-CoA + phosphate <=> Acetyl phosphate + CoA in the cytosol. phosphotransacetylase (EC 2.3.1.8), encoded by B760_RS0108270. MetaNetX MNXR4502.
- CO2 + NADH + Succinyl-CoA => 2-Oxoglutarate + CoA + NAD+ in the cytosol. 2-Oxogluterate synthase (EC 1.2.4.2, 1.8.1.4, 2.3.1.61), encoded by B760_RS0101990 or B760_RS0102000 or B760_RS0101995. MetaNetX MNXR595.
- D-Glyceraldehyde + H+ + NADH <=> Glycerol + NAD+ in the cytosol. alcohol dehydrogenase (glycerol) (EC 1.1.1.1), encoded by B760_RS0112755 or B760_RS0103050 or B760_RS0103295 or B760_RS0104415 or B760_RS0101230 or B760_RS0115675. MetaNetX MNXR68334.
- 2 Ferricytochrome c + L-lactate => 2 Ferrocytochrome C + 2 H+ + Pyruvate in the cytosol. L-Lactate dehydrogenase, irreversible, encoded by B760_RS0111585.
- D-lactate + NAD+ <=> H+ + NADH + Pyruvate in the cytosol. D-Lactate Dehydrogenase (EC 1.1.1.28), encoded by B760_RS0111580. Rhea 16372; KEGG R00704; MetaNetX MNXR101037.
- H+ + Pyruvate => Acetaldehyde + CO2 in the cytosol. pyruvate decarboxylase (EC 4.1.1.1), encoded by B760_RS0111330. MetaNetX MNXR4550.
- Acetaldehyde + CoA + NAD+ <=> Acetyl-CoA + H+ + NADH in the cytosol. acetaldehyde dehydrogenase (acetylating) (EC 1.2.1.10), no gene assigned. MetaNetX MNXR353.
- Acetyl-CoA + Carboxybiotin-carboxyl-carrier protein => Holocarboxylase (biotin covalent bound to Lys residue of apoC) + Malonyl-CoA in the cytosol. Acetyl-CoA:carbon-dioxide ligase (ADP-forming) (EC 6.4.1.2), encoded by B760_RS0115045 and B760_RS0115715. MetaNetX MNXR48676.
- L-lactate + Ubiquinone-8 => Pyruvate + Ubiquinol-8 in the cytosol. L-Lactate dehydrogenase (ubiquinone) (EC 1.1.2.3), encoded by B760_RS0111585. MetaNetX MNXR55668.
- L-lactate + Menaquinone 8 => Menaquinol 8 + Pyruvate in the cytosol. L-Lactate dehydrogenase (menaquinone) (EC 1.1.2.3), encoded by B760_RS0111585. MetaNetX MNXR69304.
- L-malate + NADP+ => CO2 + NADPH + Pyruvate in the cytosol. Malic Enzyme (NADP) (EC 1.1.1.40), encoded by B760_RS0107285. Rhea 18256; KEGG R00216; MetaNetX MNXR101443.
- H+ + Oxaloacetate + phosphate <=> CO2 + H2O + Phosphoenolpyruvate in the cytosol. phosphoenolpyruvate carboxylase, reversible (EC 4.1.1.31), encoded by B760_RS0101300. MetaNetX MNXR4381.
- 2 Ferricytochrome c + D-lactate => 2 Ferrocytochrome C + 2 H+ + Pyruvate in the cytosol. D-Lactate dehydrogenase irreversible (EC 1.1.2.4, 1.1.2.5), encoded by B760_RS0111580. MetaNetX MNXR68632.
- H2O + (R)-S-lactoylglutathionate(1-) => Reduced glutathione + H+ + D-lactate in the cytosol. Hydroxyacylglutathione Hydrolase (EC 3.1.2.6), encoded by B760_RS0102870. Rhea 25248; KEGG R01736; MetaNetX MNXR100353.
- Reduced glutathione + methylglyoxal => (R)-S-lactoylglutathionate(1-) in the cytosol. Lactoylglutathione Lyase (EC 4.4.1.5), encoded by B760_RS0111440. Rhea 19072; KEGG R02530; MetaNetX MNXR100355.
- D-lactate + Ubiquinone-8 => Pyruvate + Ubiquinol-8 in the cytosol. D-lactate dehydrogenase (EC 1.1.2.4), encoded by B760_RS0111580. MetaNetX MNXR69308.

Genes: B760_RS0111320, B760_RS0108890, B760_RS0111070, B760_RS0103310, B760_RS0106505, B760_RS0115620, B760_RS0108435, B760_RS0115045, B760_RS0115715, B760_RS0108265, B760_RS0101990, B760_RS0102000, B760_RS0101995, B760_RS0112755, B760_RS0103050, B760_RS0103295, B760_RS0104415, B760_RS0101230, B760_RS0115675, B760_RS0111580, B760_RS0102870, B760_RS0111440, B760_RS0111585, B760_RS0107285, B760_RS0101300, B760_RS0108270, B760_RS0111330